Arginine and proline metabolism in Corynebacteriumruchotii ATCC 33806
Subsystem of AGORA2 Corynebacteriumruchotii ATCC 33806, a genome-scale metabolic model of Corynebacteriumruchotii ATCC 33806, version 2.01. It holds 15 reactions and 9 genes.
Reactions are grouped by the subsystem they have in other AGORA2 strains.

- 5-Deoxyadenosine + Water => 5-deoxyribose + Adenine in the cytoplasm. 5-deoxyadenosine nuclosidase, no gene assigned.
- N(2)-acetyl-L-ornithine + 2-Oxoglutarate <=> 2-acetamido-5-oxopentanoate + L-glutamate in the cytoplasm. acetylornithine transaminase (EC 2.6.1.11), encoded by CORMATOL_RS10960.
- ATP + L-glutamate => ADP + L-Glutamate 5-phosphate in the cytoplasm. glutamate 5-kinase (EC 2.7.2.11), encoded by CORMATOL_RS07045.
- L-Glutamate 5-phosphate + proton + Nicotinamide adenine dinucleotide phosphate - reduced <=> L-Glutamate 5-semialdehyde + Nicotinamide adenine dinucleotide phosphate + hydrogenphosphate in the cytoplasm. Glutamate-5-semialdehyde dehydrogenase, reversible (EC 1.2.1.41), encoded by CORMATOL_RS07050.
- N(2)-acetyl-L-ornithine + L-glutamate <=> N-acetyl-L-glutamate(2-) + Ornithine in the cytoplasm. ornithine transacetylase (EC 2.3.1.35), encoded by CORMATOL_RS10970.
- N-acetyl-L-glutamate(2-) + ATP => N-acetyl-L-gamma-glutamyl phosphate(3-) + ADP in the cytoplasm. acetylglutamate kinase (EC 2.7.2.8), encoded by CORMATOL_RS10965.
- 4-Guanidinobutanamide + Water => 4-Guanidinobutanoate + Ammonium in the cytoplasm. amidase (EC 3.5.1.4), encoded by CORMATOL_RS11510.
- Water + 2-Phenylacetamide => Ammonium + phenylacetate in the cytoplasm. amidase (EC 3.5.1.4), encoded by CORMATOL_RS11510.
- Acetamide + Water => Acetate + Ammonium in the cytoplasm. amidase (EC 3.5.1.4), encoded by CORMATOL_RS11510.
- Acrylamide + Water => acrylate + Ammonium in the cytoplasm. amidase (EC 3.5.1.4), encoded by CORMATOL_RS11510.
- 5-Methylthioadenosine + Water => 5-Methylthio-D-ribose + Adenine in the cytoplasm. methylthioadenosine nucleosidase (EC 3.2.2.16), encoded by CORMATOL_RS10345 and CORMATOL_RS10345.
- Nicotinamide adenine dinucleotide phosphate + L-proline <=> 1-Pyrroline-5-carboxylate + 2 proton + Nicotinamide adenine dinucleotide phosphate - reduced in the cytoplasm. L-ProlineNADP+ 5-oxidoreductase (EC 1.5.1.2), encoded by CORMATOL_RS01045.
- Nicotinamide adenine dinucleotide + L-proline => 1-Pyrroline-5-carboxylate + 2 proton + Nicotinamide adenine dinucleotide - reduced in the cytoplasm. L-ProlineNAD+ 5-Oxidoreductase (EC 1.5.1.2, 1.5.99.8), encoded by CORMATOL_RS01045.
- Flavin adenine dinucleotide oxidized + L-proline => 1-Pyrroline-5-carboxylate + Flavin adenine dinucleotide reduced + proton in the cytoplasm. Proline Dehydrogenase (EC 1.5.-.-, 1.5.99.8), encoded by CORMATOL_RS12730.
- trans-4-hydroxy-L-proline + Flavin adenine dinucleotide oxidized <=> L-1-Pyrroline-3-hydroxy-5-carboxylate + Flavin adenine dinucleotide reduced + proton in the cytoplasm. Proline dehydrogenase (trans-4-Hydroxy-L-proline) (EC 1.5.99.8), encoded by CORMATOL_RS12730.

Genes: CORMATOL_RS10965, CORMATOL_RS10960, CORMATOL_RS11510, CORMATOL_RS07050, CORMATOL_RS07045, CORMATOL_RS10345, CORMATOL_RS10970, CORMATOL_RS01045, CORMATOL_RS12730